Amino sugar and nucleotide sugar metabolism in Herbaspirillum seropedicae (strain SmR1)
Subsystem of Path2Models BMID000000142011, a genome-scale metabolic model of Herbaspirillum seropedicae (strain SmR1). It holds 45 reactions and 68 genes.
The model assigns no subsystems; reactions are grouped by the KEGG pathway of their KEGG reaction, so a group may be only a fragment of its pathway. Arrows are two-way because the pipeline did not curate directions.

- H(+) + GDP-4-dehydro-6-deoxy-alpha-D-mannose(2-) + NADPH ⇌ GDP-beta-L-fucose(2-) + NADP(+) in the intracellular. GDP-L-fucose:NADP+ 4-oxidoreductase (3,5-epimerizing) (EC 1.1.1.271), encoded by Hsero_4414 or MetaCyc_GCTT_4414_MONOMER.
- H(+) + UDP-N-acetyl-3-O-(1-carboxylatovinyl)-alpha-D-glucosamine + NADPH ⇌ NADP(+) + UDP-N-acetyl-alpha-D-muramate in the intracellular. UDP-N-acetylmuramate:NADP+ oxidoreductase (EC 1.1.1.158), encoded by Hsero_1426 or MetaCyc_GCTT_1426_MONOMER.
- H(+) + CDP-4-dehydro-6-deoxy-D-glucose(2-) + NADPH ⇌ CDP-4-dehydro-3,6-dideoxy-D-glucose(2-) + H2O + NADP(+) in the intracellular. CDP-4-dehydro-3,6-dideoxy-D-glucose:NADP+ 3-oxydoreductase (EC 1.17.1.1), encoded by Hsero_3326.
- H(+) + NADH(2-) + CDP-4-dehydro-6-deoxy-D-glucose(2-) ⇌ CDP-4-dehydro-3,6-dideoxy-D-glucose(2-) + H2O + NAD(+) in the intracellular. CDP-4-dehydro-3,6-dideoxy-D-glucose:NAD+ 3-oxydoreductase (EC 1.17.1.1), encoded by Hsero_3326.
- H2O + UDP-D-glucose(2-) + 2 NAD(+) ⇌ 3 H(+) + 2 NADH(2-) + UDP-alpha-D-glucuronate(3-) in the intracellular. UDP-glucose:NAD+ 6-oxidoreductase (EC 1.1.1.22), encoded by Hsero_2003 or Hsero_3685 or MetaCyc_GCTT_2003_MONOMER or MetaCyc_GCTT_3685_MONOMER.
- H(+) + NADH(2-) + UDP-N-acetyl-3-O-(1-carboxylatovinyl)-alpha-D-glucosamine ⇌ UDP-N-acetyl-alpha-D-muramate + NAD(+) in the intracellular. UDP-N-acetylmuramate:NADP+ oxidoreductase (EC 1.1.1.158), encoded by Hsero_1426.
- H2O + 2 NAD(+) + UDP-N-acetyl-alpha-D-galactosamine ⇌ 2 H(+) + H(+) + 2 NADH(2-) + UDP-N-2-acetamido-2-deoxy-alpha-D-glucuronate in the intracellular. R06894 (EC 1.1.1.-), encoded by Hsero_2736 or Hsero_4193.
- H(+) + NADH(2-) + UDP-2-acetamido-2-deoxy-alpha-D-ribo-hex-3-uluronate ⇌ UDP-N-2-acetamido-2-deoxy-alpha-D-glucuronate + NAD(+) in the intracellular. UDP-N-acetyl-2-amino-2-deoxy-alpha-D-glucuronate:NAD+ 3-oxidoreductase (EC 1.1.1.-, 1.1.1.335), encoded by Hsero_4195.
- NAD(+) + UDP-alpha-D-glucuronate(3-) ⇌ NADH(2-) + CO(2) + UDP-beta-L-threo-pentopyranos-4-ulose(2-) in the intracellular. R07658 (EC 1.1.1.305), encoded by MetaCyc_GCTT_2085_MONOMER.
- UDP-4-amino-4-deoxy-beta-L-arabinose + 2-oxoglutarate ⇌ UDP-beta-L-threo-pentopyranos-4-ulose(2-) + L-glutamate in the intracellular. R07659 (EC 2.6.1.87), encoded by MetaCyc_GCTT_2088_MONOMER.
- L-glutamine zwitterion + beta-D-fructofuranose 6-phosphate(2-) ⇌ 2-ammonio-2-deoxy-D-glucopyranose 6-phosphate(1-) + L-glutamate in the intracellular. L-glutamine:D-fructose-6-phosphate isomerase (deaminating) (EC 2.6.1.16), encoded by Hsero_4426 or Hsero_4556 or MetaCyc_GCTT_4426_MONOMER or MetaCyc_GCTT_4556_MONOMER.
- H2O + N-acetyl-D-glucosamine 6-phosphate ⇌ acetate + 2-ammonio-2-deoxy-D-glucopyranose 6-phosphate(1-) in the intracellular. N-Acetyl-D-glucosamine-6-phosphate amidohydrolase (EC 3.5.1.25), encoded by Hsero_4555 or MetaCyc_GCTT_4555_MONOMER.
- alpha-D-glucosamine 1-phosphate(1-) ⇌ 2-ammonio-2-deoxy-D-glucopyranose 6-phosphate(1-) in the intracellular. D-Glucosamine 1-phosphate 1,6-phosphomutase (EC 5.4.2.10, 5.4.2.2), encoded by Hsero_1385 or MetaCyc_GCTT_1385_MONOMER.
- H2O + 2-ammonio-2-deoxy-D-glucopyranose 6-phosphate(1-) ⇌ NH4(+) + beta-D-fructofuranose 6-phosphate(2-) in the intracellular. D-glucosamine-6-phosphate aminohydrolase (ketol isomerizing) (EC 3.5.99.6), encoded by Hsero_4426 or Hsero_4556.
- beta-D-fructofuranose 6-phosphate(2-) ⇌ alpha-D-glucose 6-phosphate(2-) in the intracellular. alpha-D-Glucose 6-phosphate ketol-isomerase (EC 5.3.1.9), encoded by Hsero_1099 or Hsero_2497 or MetaCyc_GCTT_1099_MONOMER or MetaCyc_GCTT_2497_MONOMER.
- alpha-D-glucose 6-phosphate(2-) ⇌ alpha-D-glucose 1-phosphate(2-) in the intracellular. alpha-D-Glucose 1-phosphate 1,6-phosphomutase (EC 5.4.2.10, 5.4.2.2, 5.4.2.5, 5.4.2.6, 5.4.2.8), encoded by Hsero_0472 or Hsero_2663 or MetaCyc_GCTT_2663_MONOMER.
- H(+) + diphosphate(3-) + UDP-D-glucose(2-) ⇌ H(+) + UTP (3-) + alpha-D-glucose 1-phosphate(2-) in the intracellular. UTP:alpha-D-glucose-1-phosphate uridylyltransferase (EC 2.7.7.9), encoded by Hsero_2168 or MetaCyc_GCTT_2168_MONOMER or MetaCyc_GCTT_2666_MONOMER.
- alpha-D-galactose 1-phosphate(2-) + UDP-D-glucose(2-) ⇌ alpha-D-glucose 1-phosphate(2-) + UDP-alpha-D-galactose in the intracellular. UDP-glucose:alpha-D-galactose-1-phosphate uridylyltransferase (EC 2.7.7.12), encoded by MetaCyc_GCTT_4219_MONOMER.
- H(+) + ATP + alpha-D-glucose 1-phosphate(2-) ⇌ diphosphate(3-) + ADP-D-glucose in the intracellular. ATP:alpha-D-glucose-1-phosphate adenylyltransferase (EC 2.7.7.27), no gene assigned.
- H(+) + GTP + alpha-D-mannose 1-phosphate(2-) ⇌ diphosphate(3-) + GDP-alpha-D-mannose in the intracellular. GTP:alpha-D-mannose-1-phosphate guanylyltransferase (EC 2.7.7.13), encoded by Hsero_2001 or MetaCyc_GCTT_2001_MONOMER.
- H(+) + GDP-alpha-D-mannose + phosphate ⇌ H(+) + GDP(2-) + alpha-D-mannose 1-phosphate(2-) in the intracellular. GDP:D-mannose-1-phosphate guanylyltransferase (EC 2.7.7.22), encoded by Hsero_2001 or MetaCyc_GCTT_2001_MONOMER.
- alpha-D-mannose 1-phosphate(2-) ⇌ D-mannopyranose 6-phosphate(2-) in the intracellular. D-mannose 6-phosphate 1,6-phosphomutase (EC 5.4.2.8), encoded by Hsero_0472 or MetaCyc_GCTT_472_MONOMER.
- beta-D-fructofuranose 6-phosphate(2-) ⇌ D-mannopyranose 6-phosphate(2-) in the intracellular. D-mannose-6-phosphate aldose-ketose-isomerase (EC 5.3.1.8), encoded by Hsero_2001 or MetaCyc_GCTT_443_MONOMER.
- H2O + GDP-4-dehydro-6-deoxy-alpha-D-mannose(2-) ⇌ GDP-alpha-D-mannose in the intracellular. GDP-mannose 4,6-hydro-lyase (GDP-4-dehydro-6-deoxy-D-mannose-forming) (EC 4.2.1.47), encoded by MetaCyc_GCTT_4410_MONOMER.
- H(+) + diphosphate(3-) + UDP-N-acetyl-alpha-D-glucosamine(2-) ⇌ H(+) + UTP (3-) + N-acetyl-alpha-D-glucosamine 1-phosphate(2-) in the intracellular. UTP:N-acetyl-alpha-D-glucosamine-1-phosphate uridylyltransferase (EC 2.7.7.23), encoded by Hsero_4423 or MetaCyc_GCTT_4423_MONOMER.
- H(+) + CoA + N-acetyl-alpha-D-glucosamine 1-phosphate(2-) ⇌ acetyl-CoA(4-) + alpha-D-glucosamine 1-phosphate(1-) in the intracellular. Acetyl-CoA:D-glucosamine-1-phosphate N-acetyltransferase (EC 2.3.1.157), encoded by Hsero_4423 or MetaCyc_GCTT_4423_MONOMER.
- H(+) + CoA + UDP-2,3-diacetamido-2,3-dideoxy-alpha-D-glucuronate ⇌ acetyl-CoA(4-) + UDP-2-acetamido-3-amino-2,3-dideoxy-alpha-D-glucuronate in the intracellular. acetyl-CoA:UDP-2-acetamido-3-amino-2,3-dideoxy-alpha-D-glucuronate 3-N-acetyltransferase (EC 2.3.1.201, 2.3.1.-), encoded by Hsero_4196.
- 2-oxoglutarate + UDP-2-acetamido-3-amino-2,3-dideoxy-alpha-D-glucuronate ⇌ UDP-2-acetamido-2-deoxy-alpha-D-ribo-hex-3-uluronate + L-glutamate in the intracellular. UDP-2-acetamido-3-amino-2,3-dideoxy-alpha-D-glucuronate:2-oxoglutarate aminotransferase (EC 2.6.1.-, 2.6.1.98), encoded by Hsero_4197.
- H(+) + CoA + N-acetyl-D-glucosamine 6-phosphate ⇌ acetyl-CoA(4-) + 2-ammonio-2-deoxy-D-glucopyranose 6-phosphate(1-) in the intracellular. acetyl-CoA:D-glucosamine-6-phosphate N-acetyltransferase (EC 2.3.1.4), encoded by Hsero_4555.
- H(+) + diphosphate(3-) + UDP-alpha-D-galactose ⇌ H(+) + UTP (3-) + alpha-D-galactose 1-phosphate(2-) in the intracellular. UTP:alpha-D-galactose-1-phosphate uridylyltransferase (EC 2.7.7.10), encoded by MetaCyc_GCTT_4219_MONOMER.
- UDP-D-glucose(2-) ⇌ UDP-alpha-D-galactose in the intracellular. UDP-glucose 4-epimerase (EC 5.1.3.2), encoded by Hsero_2010 or Hsero_4409 or MetaCyc_GCTT_305_MONOMER or MetaCyc_GCTT_476_MONOMER or MetaCyc_GCTT_1012_MONOMER or MetaCyc_GCTT_2010_MONOMER or MetaCyc_GCTT_2737_MONOMER or MetaCyc_GCTT_4194_MONOMER or MetaCyc_GCTT_4198_MONOMER or MetaCyc_GCTT_4409_MONOMER.
- H(+) + alpha-D-glucose 6-phosphate(2-) + ADP ⇌ ATP + alpha-D-glucose in the intracellular. ATP:alpha-D-glucose 6-phosphotransferase (EC 2.7.1.1, 2.7.1.2), encoded by Hsero_3580.
- an oligophosphate + alpha-D-glucose ⇌ an oligophosphate + alpha-D-glucose 6-phosphate(2-) in the intracellular. Polyphosphate:D-glucose 6-phosphotransferase (EC 2.7.1.63), encoded by Hsero_3580.
- H(+) + ADP + beta-D-fructofuranose 6-phosphate(2-) ⇌ beta-D-fructofuranose + ATP in the intracellular. ATP:D-fructose 6-phosphotransferase (EC 2.7.1.1, 2.7.1.4), encoded by Hsero_0438.
- H2O + UDP-N-acetyl-alpha-D-glucosamine(2-) ⇌ H(+) + UDP + N-acetyl-alpha-D-mannosamine in the intracellular. UDP-N-acetyl-D-glucosamine 2-epimerase (EC 3.2.1.-, 3.2.1.183, 5.1.3.14), encoded by Hsero_2743 or Hsero_4220.
- H(+) + N-acetyl-D-mannosamine-6-phosphate + ADP ⇌ ATP + N-acetyl-alpha-D-mannosamine in the intracellular. ATP:N-acyl-D-mannosamine 6-phosphotransferase (EC 2.7.1.59, 2.7.1.60), no gene assigned.
- UDP-4-deoxy-4-formamido-beta-L-arabinose + ditrans,octacis-undecaprenyl phosphate ⇌ 4-deoxy-4-formamido-alpha-L-arabinopyranosyl di-trans,octa-cis-undecaprenyl phosphate + UDP in the intracellular. UDP-4-deoxy-4-formamido-L-arabinose:undecaprenyl-phosphate 4-deoxy-4-formamido-L-arabinosyltransferase (EC 2.4.2.-, 2.7.8.30, 2.7.8.-), encoded by Hsero_2087.
- UDP-N-acetyl-alpha-D-glucosamine(2-) ⇌ UDP-N-acetyl-alpha-D-mannosamine in the intracellular. UDP-N-acetyl-D-glucosamine 2-epimerase (EC 5.1.3.14), encoded by Hsero_2743 or Hsero_4220 or MetaCyc_GCTT_2743_MONOMER or MetaCyc_GCTT_4220_MONOMER.
- UDP-N-acetyl-alpha-D-glucosamine(2-) ⇌ UDP-N-acetyl-alpha-D-galactosamine in the intracellular. UDP-N-acetyl-D-glucosamine 4-epimerase (EC 5.1.3.2, 5.1.3.7), encoded by Hsero_2737 or Hsero_4194.
- UDP-N-acetyl-alpha-D-glucosamine(2-) + phosphoenolpyruvate ⇌ UDP-N-acetyl-3-O-(1-carboxylatovinyl)-alpha-D-glucosamine + phosphate in the intracellular. Phosphoenolpyruvate:UDP-N-acetyl-D-glucosamine 1-carboxyvinyl-transferase (EC 2.5.1.7), encoded by Hsero_4071 or Hsero_4502 or MetaCyc_GCTT_4071_MONOMER or MetaCyc_GCTT_4502_MONOMER.
- N,N'-diacetylchitobiose + H2O ⇌ 2 N-acetyl-D-glucosamine in the intracellular. chitobiose N-acetylglucosaminohydrolase (EC 3.2.1.52), encoded by Hsero_1941 or MetaCyc_GCTT_1941_MONOMER.
- CDP-4-dehydro-6-deoxy-D-glucose(2-) + H2O ⇌ CDP-D-glucose(2-) in the intracellular. CDPglucose 4,6-hydro-lyase (EC 4.2.1.45), encoded by Hsero_4408.
- H(+) + UDP-4-deoxy-4-formamido-beta-L-arabinose + (6S)-5,6,7,8-tetrahydrofolate ⇌ UDP-4-amino-4-deoxy-beta-L-arabinose + 10-formyltetrahydrofolate(2-) in the intracellular. R07660 (EC 2.1.2.13), encoded by MetaCyc_GCTT_2085_MONOMER.
- (R)-lactate + N-acetyl-D-glucosamine 6-phosphate ⇌ N-acetyl-beta-muramate 6-phosphate + H2O in the intracellular. N-acetylmuramate 6-phosphate hydro-lyase (N-acetyl-D-glucosamine 6-phosphate forming) (EC 4.2.1.126), no gene assigned.
- N-acetyl-D-glucosamine 6-phosphate ⇌ N-acetyl-D-mannosamine-6-phosphate in the intracellular. N-Acetyl-D-glucosamine 6-phosphate 2-epimerase (EC 5.1.3.9), no gene assigned.